One subsystem of AGORA2 Staphylococcus aureus M1044, a genome-scale metabolic model of Staphylococcus aureus M1044, version 2.01: 6 reactions and 6 genes.

- D-Fructose 1-phosphate <=> Dihydroxyacetone phosphate + D-Glyceraldehyde in the cytosol. D-Fructose 1-Phosphate D-Glyceraldehyde-3-Phosphate-Lyase (EC 4.1.2.13), encoded by WUU_RS05335.
- ATP + D-Mannose => ADP + proton + D-Mannose 6-phosphate in the cytosol. Hexokinase (D-Mannose:ATP) (EC 2.7.1.1, 2.7.1.7), no gene assigned.
- D-Mannose 6-phosphate <=> D-Fructose 6-phosphate in the cytosol. Mannose-6-Phosphate Isomerase (EC 5.3.1.8), encoded by WUU_RS07850 or WUU_RS05425.
- D-Mannitol 1-phosphate + Nicotinamide adenine dinucleotide <=> D-Fructose 6-phosphate + proton + Nicotinamide adenine dinucleotide - reduced in the cytosol. mannitol-1-phosphate 5-dehydrogenase (EC 1.1.1.17), encoded by WUU_RS05480.
- D-Mannose 1-phosphate <=> D-Mannose 6-phosphate in the cytosol. Phosphomannomutase (EC 5.4.2.8), encoded by WUU_RS07105.
- ATP + D-Fructose => ADP + D-Fructose 6-phosphate + proton in the cytosol. Hexokinase (D-Fructose:ATP) (EC 2.7.1.1, 2.7.1.4), encoded by WUU_RS17430.

Genes: WUU_RS05335, WUU_RS17430, WUU_RS05480, WUU_RS07850, WUU_RS05425, WUU_RS07105

Subsystem: Fructose and mannose metabolism